One subsystem of AGORA2 Escherichia coli DEC15E, a genome-scale metabolic model of Escherichia coli DEC15E, version 2.01: 9 reactions and 11 genes.

1. Ferrochelatase, Cytosol
   Fe2+ + Protoporphyrin → 2 H+ + Protoheme  (cytosol)
   Genes: BD72_RS21145
   MetaNetX MNXR70157

2. Heme O synthase, EC 2.5.1.-
   Farnesyl diphosphate + H2O + Protoheme → Heme O + Diphosphate  (cytosol)
   Genes: BD72_RS21380
   MetaNetX MNXR83103

3. glutamate-1-semialdehyde aminotransferase, EC 5.4.3.8
   L-Glutamate 1-semialdehyde ⇌ 5-Amino-4-oxopentanoate  (cytosol)
   Genes: BD72_RS22530
   MetaNetX MNXR2422

4. Porphobilinogen Synthase, EC 4.2.1.24
   2 5-Amino-4-oxopentanoate → 2 H2O + H+ + Porphobilinogen  (cytosol)
   Genes: BD72_RS21670
   Rhea 24067; KEGG R00036; MetaNetX MNXR103095

5. Hydroxymethylbilane Synthase, EC 2.5.1.61, 4.3.1.8
   H2O + 4 Porphobilinogen → Hydroxymethylbilane + 4 Ammonium  (cytosol)
   Genes: BD72_RS03135
   Rhea 13188; KEGG R00084; MetaNetX MNXR100658

6. Uroporphyrinogen-Iii Synthase, EC 4.2.1.75
   Hydroxymethylbilane → H2O + Uroporphyrinogen III  (cytosol)
   Genes: (WP_000026060.1 or BD72_RS03140) or (WP_001275861.1 or BD72_RS21825)
   KEGG R03165; MetaNetX MNXR105139

7. Uroporphyrinogen Decarboxylase (Uroporphyrinogen Iii), EC 4.1.1.37
   4 H+ + Uroporphyrinogen III → 4 CO2 + Coproporphyrinogen III  (cytosol)
   Genes: BD72_RS01910
   KEGG R03197; MetaNetX MNXR105140

8. Coproporphyrinogen Oxidase (O2 Required), EC 1.3.3.3
   Coproporphyrinogen III + 2 H+ + O2 → 2 CO2 + 2 H2O + Protoporphyrinogen IX  (cytosol)
   Genes: BD72_RS10220
   Rhea 18260; KEGG R03220; MetaNetX MNXR96880

9. uroporphyrinogen decarboxylase (uroporphyrinogen I), EC 4.1.1.37
   UroporphyrinogenI + 4 H+ → 4 CO2 + Coproporphyrinogen I  (cytosol)
   Genes: BD72_RS01910
   MetaNetX MNXR5289

Genes: BD72_RS10220, BD72_RS21145, BD72_RS22530, BD72_RS21380, BD72_RS03135, BD72_RS21670, WP_000026060.1, BD72_RS03140, WP_001275861.1, BD72_RS21825, BD72_RS01910

Subsystem: Heme synthesis